AGORA2 Parabacteroides sp ASF519: Terpenoid backbone biosynthesis
Organism: Parabacteroides sp ASF519
13 reactions and 7 genes.
Reactions are grouped by the subsystem they have in other AGORA2 strains.

- Glyceraldehyde 3-phosphate + H+ + Pyruvate => CO2 + 1-deoxy-D-xylulose 5-phosphate in the cytoplasm. 1-deoxy-D-xylulose 5-phosphate synthase (EC 4.1.3.37), encoded by C825_RS06925.
- 1-deoxy-D-xylulose 5-phosphate + H+ + NADPH <=> 2-C-methyl-D-erythritol 4-phosphate + NADP+ in the cytoplasm. 1-deoxy-D-xylulose reductoisomerase, reversible (EC 1.1.1.267), encoded by C825_RS18080.
- 2-C-methyl-D-erythritol 4-phosphate + CTP + H+ => 4-(cytidine 5-diphospho)-2-C-methyl-D-erythritol + Diphosphate in the cytoplasm. 2-C-methyl-D-erythritol 4-phosphate cytidylyltransferase (EC 2.7.7.60), encoded by C825_RS11575.
- 4-(cytidine 5-diphospho)-2-C-methyl-D-erythritol + ATP => 2-phospho-4-(cytidine 5-diphospho)-2-C-methyl-D-erythritol + ADP + H+ in the cytoplasm. 4-(cytidine 5-diphospho)-2-C-methyl-D-erythritol kinase (EC 2.7.1.148), encoded by C825_RS23860.
- 2-phospho-4-(cytidine 5-diphospho)-2-C-methyl-D-erythritol => 2-C-methyl-D-erythritol 2,4-cyclodiphosphate + CMP in the cytoplasm. 2-C-methyl-D-erythritol 2,4-cyclodiphosphate synthase (EC 4.6.1.12), encoded by C825_RS07260.
- 2-C-methyl-D-erythritol 2,4-cyclodiphosphate + NADH => 1-hydroxy-2-methyl-2-(E)-butenyl 4-diphosphate + H2O + NAD+ in the cytoplasm. 2C-methyl-D-erythritol 2,4 cyclodiphosphate dehydratase (EC 1.17.7.1), encoded by C825_RS08140.
- 1-hydroxy-2-methyl-2-(E)-butenyl 4-diphosphate + H+ + NADH => Dimethylallyl diphosphate + H2O + NAD+ in the cytoplasm. 1-hydroxy-2-methyl-2-(E)-butenyl 4-diphosphate reductase (dmpp) (EC 1.17.1.2), encoded by C825_RS14860.
- 1-hydroxy-2-methyl-2-(E)-butenyl 4-diphosphate + H+ + NADPH <=> Dimethylallyl diphosphate + H2O + NADP+ in the cytoplasm. 4-hydroxy-3-methylbut-2-enyl diphosphate reductase (NADP), reversible (EC 1.17.1.2), encoded by C825_RS14860.
- 1-hydroxy-2-methyl-2-(E)-butenyl 4-diphosphate + H+ + NADH => H2O + Isopentenyl diphosphate + NAD+ in the cytoplasm. 1-hydroxy-2-methyl-2-(E)-butenyl 4-diphosphate reductase (ipdp) (EC 1.17.1.2), encoded by C825_RS14860.
- all-trans-Heptaprenyl diphosphate + Isopentenyl diphosphate => all-trans-Octaprenyl diphosphate + Diphosphate in the cytoplasm. all-trans-Heptaprenyltransferase (EC 2.5.1.90), no gene assigned.
- all-trans-Hexaprenyl diphosphate + Isopentenyl diphosphate => all-trans-Heptaprenyl diphosphate + Diphosphate in the cytoplasm. trans-hexaprenyltranstransferase (EC 2.5.1.30), no gene assigned.
- Farnesyl diphosphate + 3 Isopentenyl diphosphate => all-trans-Hexaprenyl diphosphate + 3 Diphosphate in the cytoplasm. Hexaprenyl-pyrophosphate-synthase (EC 2.5.1.83), no gene assigned.
- 1-hydroxy-2-methyl-2-(E)-butenyl 4-diphosphate + H+ + NADPH => H2O + Isopentenyl diphosphate + NADP+ in the cytoplasm. isopentenyl-diphosphateNAD(P)+ oxidoreductase (EC 1.17.1.2), encoded by C825_RS14860.

Genes: C825_RS23860, C825_RS14860, C825_RS18080, C825_RS06925, C825_RS08140, C825_RS07260, C825_RS11575